One subsystem of FNEF8-bin_6_1_model_KBase_model (celawson87/reverseEcology), a genome-scale metabolic model of an organism or community that the file does not name: 4 reactions and 5 genes.
The model file names no subsystems; reactions are grouped by the subsystem or pathway that their identifiers have in BiGG, VMH, KEGG or MetaCyc, so a group may be only a fragment of its pathway.

reaction | equation | compartment | EC | gene rule | PMID
4-Nitrophenyl phosphate phosphohydrolase | H2O + 4-Nitrophenyl phosphate => Phosphate + PNP | cytosol_0 | 3.1.3.1, 3.1.3.2, 3.1.3.41 | FNEF8-bin_6.genome.CDS.3582 or FNEF8-bin_6.genome.CDS.4558 | -
4 hydroxybenzoate carboxy lyase phenol forming | H+ + 4-Hydroxybenzoate <=> CO2 + Phenol | cytosol_0 | 4.1.1.61 | FNEF8-bin_6.genome.CDS.4375 | -
benzoylformate carboxy lyase benzaldehyde forming | H+ + Benzoylformate <=> CO2 + Benzaldehyde | cytosol_0 | 4.1.1.7 | FNEF8-bin_6.genome.CDS.3612 or FNEF8-bin_6.genome.CDS.4334 | -
4-Hydroxybenzoylformate carboxy-lyase | H+ + 4-Hydroxybenzoylformate <=> CO2 + p-Hydroxybenzaldehyde | cytosol_0 | 4.1.1.7 | FNEF8-bin_6.genome.CDS.4334 or FNEF8-bin_6.genome.CDS.3612 | -

Genes: FNEF8-bin_6.genome.CDS.3582, FNEF8-bin_6.genome.CDS.4558, FNEF8-bin_6.genome.CDS.4375, FNEF8-bin_6.genome.CDS.3612, FNEF8-bin_6.genome.CDS.4334

Subsystem: Aminobenzoate degradation